One subsystem of Catabacter (bioasp/seed2lp), a genome-scale metabolic model of Christensenella hongkongensis: 8 reactions and 16 genes.
The model file names no subsystems; reactions are grouped by the subsystem or pathway that their identifiers have in BiGG, VMH, KEGG or MetaCyc, so a group may be only a fragment of its pathway.

- 6-Phospho-D-gluconate -> 2-Dehydro-3-deoxy-D-gluconate 6-phosphate + H2O in the cytosol. 6-phosphogluconate dehydratase (EC 4.2.1.12), encoded by WP_046444890.1.
- 2-Dehydro-3-deoxy-D-gluconate 6-phosphate -> Glyceraldehyde 3-phosphate + Pyruvate in the cytosol. 2-dehydro-3-deoxy-phosphogluconate aldolase (EC 4.1.2.55), no gene assigned.
- Alpha-D-Ribose 5-phosphate + D-Xylulose 5-phosphate <-> Glyceraldehyde 3-phosphate + Sedoheptulose 7-phosphate in the cytosol. Transketolase (EC 2.2.1.1), encoded by WP_046443269.1 or (WP_046442553.1 and WP_046442554.1) or (WP_046442741.1 and WP_052740277.1) or (WP_046444066.1 and WP_046444067.1).
- D-Erythrose 4-phosphate + D-Xylulose 5-phosphate <-> D-Fructose 6-phosphate + Glyceraldehyde 3-phosphate in the cytosol. Transketolase (EC 2.2.1.1), encoded by WP_046443269.1 or (WP_046442553.1 and WP_046442554.1) or (WP_046442741.1 and WP_052740277.1) or (WP_046444066.1 and WP_046444067.1).
- ATP + Sedoheptulose 7-phosphate -> ADP + H+ + Sedoheptulose 1,7-bisphosphate in the cytosol. Phosphofructokinase (s7p) (EC 2.7.1.11), encoded by WP_046442790.1 or WP_046443772.1.
- Sedoheptulose 1,7-bisphosphate <-> Dihydroxyacetone phosphate + D-Erythrose 4-phosphate in the cytosol. Sedoheptulose 1,7-bisphosphate D-glyceraldehyde-3-phosphate-lyase (EC 4.1.2.13), encoded by WP_046444014.1 or WP_052740449.1.
- Alpha-D-Ribose 5-phosphate <-> D-Ribulose 5-phosphate in the cytosol. Ribose-5-phosphate isomerase (EC 5.3.1.6), encoded by WP_046444146.1 or WP_046444748.1 or WP_052740533.1.
- D-Ribulose 5-phosphate <-> D-Xylulose 5-phosphate in the cytosol. Ribulose 5-phosphate 3-epimerase (EC 5.1.3.1), encoded by WP_046444626.1.

Genes: WP_046444890.1, WP_046444014.1, WP_052740449.1, WP_046442790.1, WP_046443772.1, WP_046444626.1, WP_046444146.1, WP_046444748.1, WP_052740533.1, WP_046443269.1, WP_046442553.1, WP_046442554.1, WP_046442741.1, WP_052740277.1, WP_046444066.1, WP_046444067.1

Subsystem: Pentose phosphate pathway